A KEGG organism pathway
Organism: Pseudomonas vesperimontis (Prokaryotes > Bacteria > other Gammaproteobacteria > Pseudomonas)
Genes are placed on KEGG's reference pathway by orthology. The organism may not use every step.
Only part of this genome's gene assignments is listed here. (part 2 of 2)

Further reactions:
  D-Ribulose 5-phosphate <=> L-3,4-Dihydroxybutan-2-one 4-phosphate. D-Ribulose 5-phosphate <=> L-3,4-Dihydroxybutan-2-one 4-phosphate + Formate (R07281, EC 4.1.99.12). Catalysed by 3,4-dihydroxy 2-butanone 4-phosphate synthase / GTP cyclohydrolase II: ribBA.
  5-Amino-6-(1-D-ribitylamino)uracil + L-3,4-Dihydroxybutan-2-one 4-phosphate <=> 6,7-Dimethyl-8-(D-ribityl)lumazine. 5-Amino-6-(1-D-ribitylamino)uracil + L-3,4-Dihydroxybutan-2-one 4-phosphate <=> 6,7-Dimethyl-8-(D-ribityl)lumazine + 2 H2O + Orthophosphate (R04457, EC 2.5.1.78). Catalysed by 6,7-dimethyl-8-ribityllumazine synthase: ribE (WOB24_02770).
  Thiamin monophosphate <=> Thiamin diphosphate. ATP + Thiamin monophosphate <=> ADP + Thiamin diphosphate (R00617, EC 2.7.4.16). Catalysed by thiamine-monophosphate kinase: thiL (WOB24_02780).
  4-Hydroxy-3-polyprenylbenzoate <=> 2-Polyprenylphenol. 2-Polyprenylphenol + CO2 <=> 4-Hydroxy-3-polyprenylbenzoate (R04985, EC 4.1.1.98). Catalysed by flavin prenyltransferase: ubiX.
  2-Polyprenyl-6-hydroxyphenol <=> 2-Polyprenyl-6-methoxyphenol. 2-Polyprenyl-6-hydroxyphenol + S-Adenosyl-L-methionine <=> 2-Polyprenyl-6-methoxyphenol + S-Adenosyl-L-homocysteine (R08769, EC 2.1.1.222). Catalysed by 2-polyprenyl-6-hydroxyphenyl methylase / 3-demethylubiquinone-9 3-methyltransferase: ubiG (WOB24_11960).
  3-Demethylubiquinol <=> Ubiquinol. S-Adenosyl-L-methionine + 3-Demethylubiquinol <=> S-Adenosyl-L-homocysteine + Ubiquinol (R12657, EC 2.1.1.64). Catalysed by 2-polyprenyl-6-hydroxyphenyl methylase / 3-demethylubiquinone-9 3-methyltransferase: ubiG.
  L-Homoserine <=> O-Phospho-L-homoserine. ATP + L-Homoserine <=> ADP + O-Phospho-L-homoserine (R01771, EC 2.7.1.39). Catalysed by phosphoserine / homoserine phosphotransferase: thrH.
  L-Homocysteine <=> L-Methionine. 5-Methyltetrahydropteroyltri-L-glutamate + L-Homocysteine <=> Tetrahydropteroyltri-L-glutamate + L-Methionine (R04405, EC 2.1.1.14). Catalysed by 5-methyltetrahydropteroyltriglutamate--homocysteine methyltransferase: metE (WOB24_12835).
  5-Carboxy-2-pentenoyl-CoA <=> (3S)-3-Hydroxyadipyl-CoA. 5-Carboxy-2-pentenoyl-CoA + H2O <=> (3S)-3-Hydroxyadipyl-CoA (R06942, EC 4.2.1.17). Catalysed by 3-hydroxyacyl-CoA dehydrogenase / enoyl-CoA hydratase / 3-hydroxybutyryl-CoA epimerase / enoyl-CoA isomerase: fadB.
  (3S)-3-Hydroxyadipyl-CoA <=> 3-Oxoadipyl-CoA. (3S)-3-Hydroxyadipyl-CoA + NAD+ <=> 3-Oxoadipyl-CoA + NADH + H+ (R06941, EC 1.1.1.35). Catalysed by 3-hydroxyacyl-CoA dehydrogenase / enoyl-CoA hydratase / 3-hydroxybutyryl-CoA epimerase / enoyl-CoA isomerase: fadB.
  Nicotinate D-ribonucleotide <=> Deamino-NAD+. ATP + Nicotinate D-ribonucleotide <=> Diphosphate + Deamino-NAD+ (R03005, EC 2.7.7.18). Catalysed by nicotinate-nucleotide adenylyltransferase: nadD (WOB24_03215).
  Enzyme N6-(dihydrolipoyl)lysine <=> Enzyme N6-(lipoyl)lysine. Enzyme N6-(dihydrolipoyl)lysine + NAD+ <=> Enzyme N6-(lipoyl)lysine + NADH + H+ (R07618, EC 1.8.1.4). Catalysed by dihydrolipoyl dehydrogenase: lpdA.
  1-Deoxy-D-xylulose 5-phosphate <=> 2-C-Methyl-D-erythritol 4-phosphate. 2-C-Methyl-D-erythritol 4-phosphate + NADP+ <=> 1-Deoxy-D-xylulose 5-phosphate + NADPH + H+ (R05688, EC 1.1.1.267). Catalysed by 1-deoxy-D-xylulose-5-phosphate reductoisomerase: ispC (WOB24_12715).
  2-C-Methyl-D-erythritol 2,4-cyclodiphosphate <=> 1-Hydroxy-2-methyl-2-butenyl 4-diphosphate. 2-C-Methyl-D-erythritol 2,4-cyclodiphosphate + 2 Reduced ferredoxin <=> 1-Hydroxy-2-methyl-2-butenyl 4-diphosphate + H2O + 2 Oxidized ferredoxin (R08689, EC 1.17.7.1). Catalysed by (E)-4-hydroxy-3-methylbut-2-enyl-diphosphate synthase: ispG (WOB24_13460).
  2-C-Methyl-D-erythritol 2,4-cyclodiphosphate <=> 1-Hydroxy-2-methyl-2-butenyl 4-diphosphate. 1-Hydroxy-2-methyl-2-butenyl 4-diphosphate + H2O + Oxidized flavodoxin <=> 2-C-Methyl-D-erythritol 2,4-cyclodiphosphate + Reduced flavodoxin (R10859, EC 1.17.7.3). Catalysed by (E)-4-hydroxy-3-methylbut-2-enyl-diphosphate synthase: ispG.
  N-(L-Arginino)succinate <=> L-Arginine + Fumarate. N-(L-Arginino)succinate <=> Fumarate + L-Arginine (R01086, EC 4.3.2.1). Catalysed by argininosuccinate lyase: argH (WOB24_00980).
  Pantetheine 4'-phosphate <=> Dephospho-CoA. ATP + Pantetheine 4'-phosphate <=> Diphosphate + Dephospho-CoA (R03035, EC 2.7.7.3). Catalysed by pantetheine-phosphate adenylyltransferase: coaD (WOB24_16510).
  7,8-Dihydroneopterin 3'-triphosphate <=> 6-Carboxy-5,6,7,8-tetrahydropterin. 7,8-Dihydroneopterin 3'-triphosphate + H2O <=> 6-Carboxy-5,6,7,8-tetrahydropterin + Acetaldehyde + Triphosphate (R09959, EC 4.1.2.50). Catalysed by 6-pyruvoyltetrahydropterin/6-carboxytetrahydropterin synthase: queD (WOB24_09365).
  7-Carboxy-7-carbaguanine <=> 7-Cyano-7-carbaguanine. 2 ATP + Ammonia + 7-Carboxy-7-carbaguanine <=> 2 AMP + 2 Diphosphate + 7-Cyano-7-carbaguanine (R09978, EC 6.3.4.20). Catalysed by 7-cyano-7-deazaguanine synthase: queC (WOB24_07700).
  7-Cyano-7-carbaguanine <=> 7-Aminomethyl-7-carbaguanine. 7-Aminomethyl-7-carbaguanine + 2 NADP+ <=> 7-Cyano-7-carbaguanine + 2 NADPH + 2 H+ (R07605, EC 1.7.1.13). Catalysed by 7-cyano-7-deazaguanine reductase: queF (WOB24_09515).
  2-Dehydro-3-deoxy-D-arabino-heptonate 7-phosphate <=> 3-Dehydroquinate. 2-Dehydro-3-deoxy-D-arabino-heptonate 7-phosphate <=> 3-Dehydroquinate + Orthophosphate (R03083, EC 4.2.3.4). Catalysed by 3-dehydroquinate synthase: aroB (WOB24_16055).
  3-Dehydroquinate <=> 3-Dehydroshikimate. 3-Dehydroquinate <=> 3-Dehydroshikimate + H2O (R03084, EC 4.2.1.10). Catalysed by 3-dehydroquinate dehydratase II: aroQ (WOB24_15345).
  Acetyl phosphate <=> Acetyl-CoA. Acetyl-CoA + Orthophosphate <=> CoA + Acetyl phosphate (R00230, EC 2.3.1.8). Catalysed by phosphate acetyltransferase: pta (WOB24_14060).
  Acetate <=> Acetyl-CoA. ATP + Acetate + CoA <=> AMP + Diphosphate + Acetyl-CoA (R00235, EC 6.2.1.1). Catalysed by acetyl-CoA synthetase: acs (WOB24_08250).
  10-Formyltetrahydrofolate <=> 5,10-Methenyltetrahydrofolate. 5,10-Methenyltetrahydrofolate + H2O <=> 10-Formyltetrahydrofolate + H+ (R01655, EC 3.5.4.9). Catalysed by methylenetetrahydrofolate dehydrogenase (NADP+) / methenyltetrahydrofolate cyclohydrolase: folD (WOB24_08405).
  5,10-Methenyltetrahydrofolate <=> 5,10-Methylenetetrahydrofolate. 5,10-Methylenetetrahydrofolate + NADP+ <=> 5,10-Methenyltetrahydrofolate + NADPH (R01220, EC 1.5.1.5). Catalysed by methylenetetrahydrofolate dehydrogenase (NADP+) / methenyltetrahydrofolate cyclohydrolase: folD.
  IMP <=> Inosine. IMP + H2O <=> Inosine + Orthophosphate (R01126, EC 3.1.3.5). Catalysed by 5'/3'-nucleotidase: surE (WOB24_12605).
  AMP <=> Adenosine. AMP + H2O <=> Adenosine + Orthophosphate (R00183, EC 3.1.3.5). Catalysed by 5'/3'-nucleotidase: surE.
  L-Glutamine <=> Carbamoyl phosphate. 2 ATP + L-Glutamine + HCO3- + H2O <=> 2 ADP + Orthophosphate + L-Glutamate + Carbamoyl phosphate (R00575, EC 6.3.5.5). Catalysed by carbamoyl-phosphate synthase large subunit: carB (WOB24_04570); carbamoyl-phosphate synthase small subunit: carA (WOB24_04565).
  Orotate + 5-Phospho-alpha-D-ribose 1-diphosphate <=> Orotidine 5'-phosphate. Orotidine 5'-phosphate + Diphosphate <=> Orotate + 5-Phospho-alpha-D-ribose 1-diphosphate (R01870, EC 2.4.2.10). Catalysed by orotate phosphoribosyltransferase: pyrE (WOB24_17060).
  Orotidine 5'-phosphate <=> UMP. Orotidine 5'-phosphate <=> UMP + CO2 (R00965, EC 4.1.1.23). Catalysed by orotidine-5'-phosphate decarboxylase: pyrF (WOB24_09520).
  (S)-Malate <=> Glyoxylate. (S)-Malate + CoA <=> Acetyl-CoA + H2O + Glyoxylate (R00472, EC 2.3.3.9). Catalysed by malate synthase: WOB24_01970.
  L-Threonine <=> 2-Oxobutanoate. L-Threonine <=> 2-Oxobutanoate + Ammonia (R00996, EC 4.3.1.19). Catalysed by threonine dehydratase: eutB (WOB24_00295), ilvA (WOB24_16635).
  7,8-Dihydroneopterin 3'-triphosphate <=> 6-Pyruvoyltetrahydropterin. 7,8-Dihydroneopterin 3'-triphosphate <=> 6-Pyruvoyltetrahydropterin + Triphosphate (R04286, EC 4.2.3.12). Catalysed by 6-pyruvoyltetrahydropterin/6-carboxytetrahydropterin synthase: queD.
  L-Serine <=> O-Acetyl-L-serine. L-Serine + Acetyl-CoA <=> O-Acetyl-L-serine + CoA (R00586, EC 2.3.1.30). Catalysed by serine O-acetyltransferase: cysE (WOB24_13525).
  dUTP <=> dUMP. dUTP + H2O <=> dUMP + Diphosphate (R02100, EC 3.6.1.23). Catalysed by dUTP diphosphatase: dut (WOB24_17035).
  dTMP <=> dTDP. ATP + dTMP <=> ADP + dTDP (R02094, EC 2.7.4.9). Catalysed by dTMP kinase: tmk (WOB24_07180).
  Chorismate <=> Anthranilate. Chorismate + Ammonia <=> Anthranilate + Pyruvate + H2O (R00985, EC 4.1.3.27). Catalysed by anthranilate synthase component I: trpE (WOB24_02245).
  Chorismate <=> Anthranilate. Chorismate + L-Glutamine <=> Anthranilate + Pyruvate + L-Glutamate (R00986, EC 4.1.3.27). Catalysed by anthranilate synthase component I: trpE.
  L-Tyrosine <=> 3-(4-Hydroxyphenyl)pyruvate. L-Tyrosine + 2-Oxoglutarate <=> 3-(4-Hydroxyphenyl)pyruvate + L-Glutamate (R00734, EC 2.6.1.9). Catalysed by histidinol-phosphate aminotransferase: hisC.
  4-Maleylacetoacetate <=> 4-Fumarylacetoacetate (R03181, EC 5.2.1.2). Catalysed by maleylacetoacetate isomerase: maiA (WOB24_08155).
  Iminoaspartate <=> Quinolinate. Quinolinate + 2 H2O + Orthophosphate <=> Iminoaspartate + Glycerone phosphate (R04292, EC 2.5.1.72). Catalysed by quinolinate synthase: nadA (WOB24_07710).
  (8S)-3',8-Cyclo-7,8-dihydroguanosine 5'-triphosphate <=> Precursor Z. (8S)-3',8-Cyclo-7,8-dihydroguanosine 5'-triphosphate + H2O <=> Precursor Z + Diphosphate (R11372, EC 4.6.1.17). Catalysed by cyclic pyranopterin monophosphate synthase: moaC (WOB24_13750).
  Precursor Z <=> Molybdopterin. Precursor Z + 2 Thiocarboxy-[sulfur-carrier protein] <=> Molybdopterin + 2 Sulfur-carrier protein (R09395, EC 2.8.1.12). Catalysed by molybdopterin synthase catalytic subunit: moaE (WOB24_13740).
  Molybdopterin <=> Adenylated molybdopterin. ATP + Molybdopterin <=> Diphosphate + Adenylated molybdopterin (R09726, EC 2.7.7.75). Catalysed by molybdopterin adenylyltransferase: moaB (WOB24_06830).
  Sarcosine <=> Glycine. Sarcosine + H2O + Oxygen <=> Glycine + Formaldehyde + Hydrogen peroxide (R00610, EC 1.5.3.1). Catalysed by sarcosine oxidase, subunit gamma: soxG (WOB24_11045).
  Sarcosine <=> Glycine. Sarcosine + Tetrahydrofolate + Oxygen <=> Glycine + 5,10-Methylenetetrahydrofolate + Hydrogen peroxide (R12967, EC 1.5.3.24). Catalysed by sarcosine oxidase, subunit gamma: soxG.
  L-Serine <=> Pyruvate. L-Serine <=> Pyruvate + Ammonia (R00220, EC 4.3.1.19). Catalysed by threonine dehydratase: eutB, ilvA.
  dTDP-glucose <=> dTDP-4-oxo-6-deoxy-D-glucose. dTDP-glucose <=> dTDP-4-oxo-6-deoxy-D-glucose + H2O (R06513, EC 4.2.1.46). Catalysed by dTDP-glucose 4,6-dehydratase: rfbB (WOB24_01245).
  UDP-N-acetyl-alpha-D-glucosamine <=> UDP-N-acetyl-2-amino-2-deoxy-D-glucuronate. UDP-N-acetyl-alpha-D-glucosamine + 2 NAD+ + H2O <=> UDP-N-acetyl-2-amino-2-deoxy-D-glucuronate + 2 NADH + 2 H+ (R00421, EC 1.1.1.136). Catalysed by UDP-N-acetyl-D-glucosamine dehydrogenase: wbpA (WOB24_11905).
  N6-(1,2-Dicarboxyethyl)-AMP <=> AMP. N6-(1,2-Dicarboxyethyl)-AMP <=> Fumarate + AMP (R01083, EC 4.3.2.2). Catalysed by adenylosuccinate lyase: purB.
  Xanthosine 5'-phosphate <=> GMP. ATP + Xanthosine 5'-phosphate + Ammonia <=> AMP + Diphosphate + GMP (R01230, EC 6.3.5.2). Catalysed by GMP synthase (glutamine-hydrolysing): guaA (WOB24_13380).
  Xanthosine 5'-phosphate <=> GMP. ATP + Xanthosine 5'-phosphate + L-Glutamine + H2O <=> AMP + Diphosphate + GMP + L-Glutamate (R01231, EC 6.3.5.2). Catalysed by GMP synthase (glutamine-hydrolysing): guaA.
  UTP <=> CTP. ATP + UTP + Ammonia <=> ADP + Orthophosphate + CTP (R00571, EC 6.3.4.2). Catalysed by CTP synthase: WOB24_12655.
  UTP <=> CTP. ATP + UTP + L-Glutamine + H2O <=> ADP + Orthophosphate + CTP + L-Glutamate (R00573, EC 6.3.4.2). Catalysed by CTP synthase: WOB24_12655.
  1D-myo-Inositol 3-phosphate <=> myo-Inositol. 1D-myo-Inositol 3-phosphate + H2O <=> myo-Inositol + Orthophosphate (R01187, EC 3.1.3.25). Catalysed by myo-inositol-1(or 4)-monophosphatase: suhB (WOB24_13535).
  3-Deoxy-D-manno-octulosonate <=> CMP-3-deoxy-D-manno-octulosonate. CTP + 3-Deoxy-D-manno-octulosonate <=> Diphosphate + CMP-3-deoxy-D-manno-octulosonate (R03351, EC 2.7.7.38). Catalysed by 3-deoxy-manno-octulosonate cytidylyltransferase (CMP-KDO synthetase): kdsB (WOB24_07095).
  L-Glutamate <=> L-Glutamyl 5-phosphate. ATP + L-Glutamate <=> ADP + L-Glutamyl 5-phosphate (R00239, EC 2.7.2.11). Catalysed by glutamate 5-kinase: proB (WOB24_15190).
  Sulfate <=> Adenylyl sulfate. ATP + Sulfate <=> Diphosphate + Adenylyl sulfate (R00529, EC 2.7.7.4). Catalysed by sulfate adenylyltransferase subunit 2: cysD (WOB24_14490).
  (R)-2-Methylmalate <=> 2-Methylmaleate. (R)-2-Methylmalate <=> 2-Methylmaleate + H2O (R03896, EC 4.2.1.35). Catalysed by 3-isopropylmalate/(R)-2-methylmalate dehydratase small subunit: leuD (WOB24_06595).
  2-Methylmaleate <=> D-erythro-3-Methylmalate. 2-Methylmaleate + H2O <=> D-erythro-3-Methylmalate (R03898, EC 4.2.1.35). Catalysed by 3-isopropylmalate/(R)-2-methylmalate dehydratase small subunit: leuD.
  sn-Glycerol 3-phosphate <=> 1-Acyl-sn-glycerol 3-phosphate. sn-Glycerol 3-phosphate + Acyl-CoA <=> 1-Acyl-sn-glycerol 3-phosphate + CoA (R00851, EC 2.3.1.15). Catalysed by glycerol-3-phosphate O-acyltransferase: plsB (WOB24_13125).
  GMP <=> Guanosine. GMP + H2O <=> Guanosine + Orthophosphate (R01227, EC 3.1.3.5). Catalysed by 5'/3'-nucleotidase: surE.
  Phenylpyruvate <=> L-Phenylalanine. L-Phenylalanine + 2-Oxoglutarate <=> Phenylpyruvate + L-Glutamate (R00694, EC 2.6.1.9). Catalysed by histidinol-phosphate aminotransferase: hisC.
  alpha-Isopropylmalate <=> 2-Isopropylmaleate + H2O (R03968, EC 4.2.1.33). Catalysed by 3-isopropylmalate/(R)-2-methylmalate dehydratase small subunit: leuD.
  (2R,3S)-3-Isopropylmalate <=> 2-Isopropylmaleate + H2O (R04001, EC 4.2.1.33). Catalysed by 3-isopropylmalate/(R)-2-methylmalate dehydratase small subunit: leuD.
  Choline <=> Betaine aldehyde. Choline + Acceptor <=> Betaine aldehyde + Reduced acceptor (R01025, EC 1.1.99.1). Catalysed by choline dehydrogenase: betA (WOB24_01850).
  Hexadecanoic acid <=> Palmitoyl-CoA. ATP + Hexadecanoic acid + CoA <=> AMP + Palmitoyl-CoA + Diphosphate (R01280, EC 6.2.1.3). Catalysed by long-chain-fatty-acid---CoA ligase: WOB24_02850, fadD1 (WOB24_12810), fadD2 (WOB24_12815).
  Ubiquinone + NADH + H+ => Ubiquinol + NAD+. Ubiquinone + NADH + H+ + 4 H+ <=> Ubiquinol + NAD+ + 4 H+ (R11945, EC 7.1.1.2). Catalysed by NADH-quinone oxidoreductase subunit F: nuoF (WOB24_00435); NADH-quinone oxidoreductase subunit H: nuoH (WOB24_00445); NADH-quinone oxidoreductase subunit I: nuoI (WOB24_00450); NADH-quinone oxidoreductase subunit J: nuoJ (WOB24_00455); NADH-quinone oxidoreductase subunit L: nuoL (WOB24_00465); NADH-quinone oxidoreductase subunit M: nuoM (WOB24_00470).
  2-Oxoadipate <=> Glutaryl-CoA. 2-Oxoadipate + CoA + NAD+ <=> Glutaryl-CoA + CO2 + NADH + H+ (R01933, EC 1.2.1.-). Catalysed by dihydrolipoyl dehydrogenase: lpdA; 2-oxoglutarate dehydrogenase E2 component (dihydrolipoamide succinyltransferase): odhB (WOB24_08355).
  Malonyl-[acyl-carrier protein] + Hexadecanoyl-[acp] <=> 3-Oxostearoyl-[acp]. Hexadecanoyl-[acp] + Malonyl-[acyl-carrier protein] <=> 3-Oxostearoyl-[acp] + Acyl-carrier protein + CO2 (R07762, EC 2.3.1.179, 2.3.1.41). Catalysed by 3-oxoacyl-[acyl-carrier-protein] synthase I: fabB; 3-oxoacyl-[acyl-carrier-protein] synthase II: fabF.
  (2E)-Octadecenoyl-[acp] <=> Octadecanoyl-[acyl-carrier protein]. (2E)-Octadecenoyl-[acp] + NADH + H+ <=> Octadecanoyl-[acyl-carrier protein] + NAD+ (R07765, EC 1.3.1.9). Catalysed by enoyl-[acyl-carrier protein] reductase I: fabI.
  Pantetheine 4'-phosphate <=> Dephospho-CoA. Dephospho-CoA + H2O <=> Pantetheine 4'-phosphate + AMP (R03036, EC 3.6.1.9). Catalysed by nucleoside triphosphate diphosphatase: mazG (WOB24_07495).
  (S)-3-Hydroxybutanoyl-CoA <=> (R)-3-Hydroxybutanoyl-CoA (R03276, EC 5.1.2.3). Catalysed by 3-hydroxyacyl-CoA dehydrogenase / enoyl-CoA hydratase / 3-hydroxybutyryl-CoA epimerase / enoyl-CoA isomerase: fadB.
  Propanoyl-CoA <=> Propanoyl phosphate. Propanoyl-CoA + Orthophosphate <=> Propanoyl phosphate + CoA (R00921, EC 2.3.1.8). Catalysed by phosphate acetyltransferase: pta.
  L-Glutamate <=> L-Glutamine. L-Glutamine + H2O <=> L-Glutamate + Ammonia (R00256, EC 6.3.5.5). Catalysed by carbamoyl-phosphate synthase large subunit: carB; carbamoyl-phosphate synthase small subunit: carA.
  2-Oxoglutarate <=> L-Glutamate. 2 L-Glutamate + NADP+ <=> L-Glutamine + 2-Oxoglutarate + NADPH + H+ (R00114, EC 1.4.1.13). Catalysed by glutamate synthase (NADPH) large chain: gltB.
  L-Glutamate <=> (S)-1-Pyrroline-5-carboxylate. (S)-1-Pyrroline-5-carboxylate + NAD+ + 2 H2O <=> L-Glutamate + NADH + H+ (R00707, EC 1.2.1.88). Catalysed by RHH-type transcriptional regulator, proline utilization regulon repressor / proline dehydrogenase / delta 1-pyrroline-5-carboxylate dehydrogenase: putA.
  L-erythro-4-Hydroxyglutamate <=> L-1-Pyrroline-3-hydroxy-5-carboxylate. L-1-Pyrroline-3-hydroxy-5-carboxylate + NAD+ + 2 H2O <=> L-erythro-4-Hydroxyglutamate + NADH + H+ (R04444, EC 1.2.1.88). Catalysed by RHH-type transcriptional regulator, proline utilization regulon repressor / proline dehydrogenase / delta 1-pyrroline-5-carboxylate dehydrogenase: putA.
  L-erythro-4-Hydroxyglutamate <=> L-1-Pyrroline-3-hydroxy-5-carboxylate. L-1-Pyrroline-3-hydroxy-5-carboxylate + NADP+ + 2 H2O <=> L-erythro-4-Hydroxyglutamate + NADPH + H+ (R04445, EC 1.2.1.88). Catalysed by RHH-type transcriptional regulator, proline utilization regulon repressor / proline dehydrogenase / delta 1-pyrroline-5-carboxylate dehydrogenase: putA.
  L-erythro-4-Hydroxyglutamate <=> L-4-Hydroxyglutamate semialdehyde. L-erythro-4-Hydroxyglutamate + NADH + H+ <=> L-4-Hydroxyglutamate semialdehyde + NAD+ + H2O (R05051, EC 1.2.1.88). Catalysed by RHH-type transcriptional regulator, proline utilization regulon repressor / proline dehydrogenase / delta 1-pyrroline-5-carboxylate dehydrogenase: putA.
  Glyoxylate <=> Glycolate. Glycolate + Acceptor <=> Glyoxylate + Reduced acceptor (R00476, EC 1.1.99.14). Catalysed by glycolate dehydrogenase FAD-linked subunit: glcD.
  Glycine <=> L-Threonine. L-Threonine <=> Glycine + Acetaldehyde (R00751, EC 4.1.2.48). Catalysed by threonine aldolase: ltaE (WOB24_05715).
  Acetate <=> Acetyl adenylate. ATP + Acetate <=> Diphosphate + Acetyl adenylate (R00316, EC 6.2.1.1). Catalysed by acetyl-CoA synthetase: acs.
  Acetyl adenylate <=> Acetyl-CoA. Acetyl adenylate + CoA <=> AMP + Acetyl-CoA (R00236, EC 6.2.1.1). Catalysed by acetyl-CoA synthetase: acs.
  Methylphosphonate <=> alpha-D-Ribose 1-methylphosphonate 5-triphosphate. ATP + Methylphosphonate <=> alpha-D-Ribose 1-methylphosphonate 5-triphosphate + Adenine (R10185, EC 2.7.8.37). Catalysed by alpha-D-ribose 1-methylphosphonate 5-triphosphate synthase subunit PhnL: phnL (WOB24_05825); alpha-D-ribose 1-methylphosphonate 5-triphosphate synthase subunit PhnH: phnH (WOB24_05805); alpha-D-ribose 1-methylphosphonate 5-triphosphate synthase subunit PhnG: phnG (WOB24_05800).
  Pyruvate <=> Acetyl-CoA. Pyruvate + CoA + NAD+ <=> Acetyl-CoA + CO2 + NADH + H+ (R00209, EC 1.2.1.104). Catalysed by pyruvate dehydrogenase E1 component: aceE (WOB24_15935); dihydrolipoyl dehydrogenase: lpdA.
  Phosphoenolpyruvate <=> Pyruvate. Nucleoside triphosphate + Pyruvate <=> NDP + Phosphoenolpyruvate (R02320, EC 2.7.1.40). Catalysed by pyruvate kinase: pyk.
  2-Oxoglutarate <=> Succinyl-CoA. 2-Oxoglutarate + CoA + NAD+ <=> Succinyl-CoA + CO2 + NADH + H+ (R08549, EC 1.2.1.105). Catalysed by dihydrolipoyl dehydrogenase: lpdA; 2-oxoglutarate dehydrogenase E2 component (dihydrolipoamide succinyltransferase): odhB.
  2-Methylprop-2-enoyl-CoA <=> (S)-3-Hydroxyisobutyryl-CoA. 2-Methylprop-2-enoyl-CoA + H2O <=> (S)-3-Hydroxyisobutyryl-CoA (R04224, EC 4.2.1.17). Catalysed by 3-hydroxyacyl-CoA dehydrogenase / enoyl-CoA hydratase / 3-hydroxybutyryl-CoA epimerase / enoyl-CoA isomerase: fadB.
  Itaconate <=> Itaconyl-CoA. ATP + Itaconate + CoA <=> ADP + Orthophosphate + Itaconyl-CoA (R02404, EC 6.2.1.5). Catalysed by succinyl-CoA synthetase alpha subunit: sucD; succinyl-CoA synthetase beta subunit: sucC.
  GTP <=> GMP. GTP + H2O <=> GMP + Diphosphate (R00426, EC 3.6.1.9). Catalysed by nucleoside triphosphate diphosphatase: mazG.
  GTP <=> Guanosine 3'-diphosphate 5'-triphosphate. ATP + GTP <=> AMP + Guanosine 3'-diphosphate 5'-triphosphate (R00429, EC 2.7.6.5). Catalysed by GTP pyrophosphokinase: relA (WOB24_11365); GTP diphosphokinase / guanosine-3',5'-bis(diphosphate) 3'-diphosphatase: spoT (WOB24_17095).
  Guanosine 3',5'-bis(diphosphate) <=> GDP. Guanosine 3',5'-bis(diphosphate) + H2O <=> GDP + Diphosphate (R00336, EC 3.1.7.2). Catalysed by GTP diphosphokinase / guanosine-3',5'-bis(diphosphate) 3'-diphosphatase: spoT.
  GDP <=> GTP. GTP + Pyruvate <=> GDP + Phosphoenolpyruvate (R00430, EC 2.7.1.40). Catalysed by pyruvate kinase: pyk.
  Xanthosine 5'-phosphate <=> Xanthosine. Xanthosine 5'-phosphate + H2O <=> Xanthosine + Orthophosphate (R02719, EC 3.1.3.5). Catalysed by 5'/3'-nucleotidase: surE.
  Deoxyguanosine <=> dGMP. dGMP + H2O <=> Deoxyguanosine + Orthophosphate (R01968, EC 3.1.3.5). Catalysed by 5'/3'-nucleotidase: surE.
  Tetrahydrofolate <=> 10-Formyltetrahydrofolate. L-Methionyl-tRNA + 10-Formyltetrahydrofolate <=> Tetrahydrofolate + N-Formylmethionyl-tRNA (R03940, EC 2.1.2.9). Catalysed by methionyl-tRNA formyltransferase: fmt (WOB24_00095).
  ATP <=> AMP. ATP + H2O <=> AMP + Diphosphate (R00087, EC 3.6.1.9). Catalysed by nucleoside triphosphate diphosphatase: mazG.
  dATP <=> dADP. dATP + Pyruvate <=> dADP + Phosphoenolpyruvate (R01138, EC 2.7.1.40). Catalysed by pyruvate kinase: pyk.
  dAMP <=> Deoxyadenosine. dAMP + H2O <=> Deoxyadenosine + Orthophosphate (R02088, EC 3.1.3.5). Catalysed by 5'/3'-nucleotidase: surE.
  CTP <=> CMP. CTP + H2O <=> CMP + Diphosphate (R00515, EC 3.6.1.9). Catalysed by nucleoside triphosphate diphosphatase: mazG.
  CMP <=> Cytidine. CMP + H2O <=> Cytidine + Orthophosphate (R00511, EC 3.1.3.5). Catalysed by 5'/3'-nucleotidase: surE.
  dCTP <=> dUTP. dCTP + H2O <=> dUTP + Ammonia (R02325, EC 3.5.4.13). Catalysed by dCTP deaminase: dcd (WOB24_11615).
  dUDP <=> dUMP. ATP + dUMP <=> ADP + dUDP (R02098, EC 2.7.4.9). Catalysed by dTMP kinase: tmk.
  Uroporphyrinogen I <=> Coproporphyrinogen I. Uroporphyrinogen I <=> Coproporphyrinogen I + 4 CO2 (R04972, EC 4.1.1.37). Catalysed by uroporphyrinogen decarboxylase: hemE.
  Heme <=> Heme O. Heme + H2O + trans,trans-Farnesyl diphosphate <=> Heme O + Diphosphate (R07411, EC 2.5.1.141). Catalysed by heme o synthase: cyoE (WOB24_17295).
  UMP <=> UTP. UTP + H2O <=> UMP + Diphosphate (R00662, EC 3.6.1.9). Catalysed by nucleoside triphosphate diphosphatase: mazG.
  UMP <=> Uridine. UMP + H2O <=> Uridine + Orthophosphate (R00963, EC 3.1.3.5). Catalysed by 5'/3'-nucleotidase: surE.
  UMP <=> Uracil. UMP + Diphosphate <=> Uracil + 5-Phospho-alpha-D-ribose 1-diphosphate (R00966, EC 2.4.2.9). Catalysed by pyrimidine operon attenuation protein / uracil phosphoribosyltransferase: pyrR (WOB24_16320).
  Inositol 1-phosphate <=> myo-Inositol. Inositol 1-phosphate + H2O <=> myo-Inositol + Orthophosphate (R01185, EC 3.1.3.25). Catalysed by myo-inositol-1(or 4)-monophosphatase: suhB.
  Menaquinone <=> Menaquinol. Menaquinone + H+ + NADH <=> Menaquinol + NAD+ (R02964, EC 1.6.5.2). Catalysed by NAD(P)H dehydrogenase (quinone): wrbA (WOB24_07540).
  UDP-glucose <=> D-Glucose 1-phosphate. UDP-glucose + H2O <=> UMP + D-Glucose 1-phosphate (R00287, EC 3.6.1.9). Catalysed by nucleoside triphosphate diphosphatase: mazG.
  4-Hydroxybenzoyl-CoA <=> 4-Hydroxybenzoate. 4-Hydroxybenzoyl-CoA + H2O <=> 4-Hydroxybenzoate + CoA (R01301, EC 3.1.2.23). Catalysed by 4-hydroxybenzoyl-CoA thioesterase: ybgC (WOB24_07660).
  Nicotinate D-ribonucleotide <=> Deamino-NAD+. Deamino-NAD+ + H2O <=> AMP + Nicotinate D-ribonucleotide (R03004, EC 3.6.1.9). Catalysed by nucleoside triphosphate diphosphatase: mazG.
  Nicotinate D-ribonucleotide <=> Nicotinate D-ribonucleoside. Nicotinate D-ribonucleotide + H2O <=> Nicotinate D-ribonucleoside + Orthophosphate (R03346, EC 3.1.3.5). Catalysed by 5'/3'-nucleotidase: surE.
  dGDP <=> dGTP. dGTP + Pyruvate <=> dGDP + Phosphoenolpyruvate (R01858, EC 2.7.1.40). Catalysed by pyruvate kinase: pyk.
  dTTP <=> dTMP. dTTP + H2O <=> dTMP + Diphosphate (R11323, EC 3.6.1.9). Catalysed by nucleoside triphosphate diphosphatase: mazG.
  Thymidine <=> dTMP. dTMP + H2O <=> Thymidine + Orthophosphate (R01569, EC 3.1.3.5). Catalysed by 5'/3'-nucleotidase: surE.
  3-Hydroxypimeloyl-CoA <=> 3-Oxopimeloyl-CoA. 3-Hydroxypimeloyl-CoA + NAD+ <=> 3-Oxopimeloyl-CoA + NADH + H+ (R05305, EC 1.1.1.35). Catalysed by 3-hydroxyacyl-CoA dehydrogenase / enoyl-CoA hydratase / 3-hydroxybutyryl-CoA epimerase / enoyl-CoA isomerase: fadB.
  Urea <=> HCO3-. Urea + 2 H2O <=> HCO3- + 2 Ammonia (R13420, EC 3.5.1.5). Catalysed by urease subunit alpha: ureC (WOB24_15455).
  O-Acetyl-L-serine <=> S-Sulfo-L-cysteine. O-Acetyl-L-serine + Thiosulfate <=> S-Sulfo-L-cysteine + Acetate (R03132, EC 2.5.1.144). Catalysed by S-sulfo-L-cysteine synthase (O-acetyl-L-serine-dependent): cysM (WOB24_11375).
  Reduced FMN <=> Prenylated FMNH2. Dimethylallyl phosphate + Reduced FMN <=> Prenylated FMNH2 + Orthophosphate (R11225, EC 2.5.1.129). Catalysed by flavin prenyltransferase: ubiX.
  Propanoate <=> Propanoyl-CoA. ATP + Propanoate + CoA <=> AMP + Diphosphate + Propanoyl-CoA (R00925, EC 6.2.1.1). Catalysed by acetyl-CoA synthetase: acs.
  myo-Inositol 4-phosphate <=> myo-Inositol. myo-Inositol 4-phosphate + H2O <=> myo-Inositol + Orthophosphate (R01186, EC 3.1.3.25). Catalysed by myo-inositol-1(or 4)-monophosphatase: suhB.
  L-Glutamate 5-semialdehyde <=> L-Glutamate. L-Glutamate 5-semialdehyde + NAD+ + H2O <=> L-Glutamate + NADH + H+ (R00245, EC 1.2.1.88). Catalysed by RHH-type transcriptional regulator, proline utilization regulon repressor / proline dehydrogenase / delta 1-pyrroline-5-carboxylate dehydrogenase: putA.
  sn-Glycerol 3-phosphate <=> Glycerol. ATP + Glycerol <=> ADP + sn-Glycerol 3-phosphate (R00847, EC 2.7.1.30). Catalysed by glycerol kinase: glpK (WOB24_12320).
  Cys-Gly <=> Glycine + L-Cysteine. Cys-Gly + H2O <=> L-Cysteine + Glycine (R00899, EC 3.4.11.2). Catalysed by aminopeptidase N: pepN (WOB24_06795).
  R-S-Cysteinylglycine <=> S-Substituted L-cysteine. R-S-Cysteinylglycine + H2O <=> S-Substituted L-cysteine + Glycine (R04951, EC 3.4.11.2). Catalysed by aminopeptidase N: pepN.
  Glutathione disulfide <=> Glutathione. 2 Glutathione + NADP+ <=> Glutathione disulfide + NADPH + H+ (R00115, EC 1.8.1.7). Catalysed by glutathione reductase (NADPH): gorA (WOB24_09080).
  Formamide <=> Ammonia. Formamide + H2O <=> Formate + Ammonia (R00524, EC 3.5.1.49). Catalysed by formamidase: fmdA (WOB24_14890).
  L-Asparagine <=> L-Aspartate. ATP + L-Aspartate + L-Glutamine + H2O <=> AMP + Diphosphate + L-Asparagine + L-Glutamate (R00578, EC 6.3.5.4). Catalysed by asparagine synthase (glutamine-hydrolysing): WOB24_11800.
  ITP <=> IMP. ITP + H2O <=> IMP + Diphosphate (R00720, EC 3.6.1.66, 3.6.1.8). Catalysed by nucleoside triphosphate diphosphatase: mazG.
  ADP-ribose <=> D-Ribose 5-phosphate. ADP-ribose + H2O <=> AMP + D-Ribose 5-phosphate (R01054, EC 3.6.1.-). Catalysed by ADP compounds hydrolase: nudE (WOB24_16705).
  Acyl-[acyl-carrier protein] <=> trans-2,3-Dehydroacyl-[acyl-carrier protein]. Acyl-[acyl-carrier protein] + NADP+ <=> trans-2,3-Dehydroacyl-[acyl-carrier protein] + NADPH + H+ (R01404, EC 1.3.1.10). Catalysed by enoyl-[acyl-carrier protein] reductase I: fabI.
  Deoxycytidine <=> dCMP. dCMP + H2O <=> Deoxycytidine + Orthophosphate (R01664, EC 3.1.3.5). Catalysed by 5'/3'-nucleotidase: surE.
  Nicotinamide-beta-riboside <=> Nicotinamide D-ribonucleotide. Nicotinamide D-ribonucleotide + H2O <=> Nicotinamide-beta-riboside + Orthophosphate (R02323, EC 3.1.3.5). Catalysed by 5'/3'-nucleotidase: surE.
  Nicotinamide D-ribonucleotide <=> NAD+. NAD+ + H2O <=> AMP + Nicotinamide D-ribonucleotide (R00103, EC 3.6.1.9). Catalysed by nucleoside triphosphate diphosphatase: mazG.
  Nicotinamide D-ribonucleotide <=> NAD+. ATP + Nicotinamide D-ribonucleotide <=> Diphosphate + NAD+ (R00137, EC 2.7.7.18). Catalysed by nicotinate-nucleotide adenylyltransferase: nadD.
  Deoxyuridine <=> dUMP. dUMP + H2O <=> Deoxyuridine + Orthophosphate (R02102, EC 3.1.3.5). Catalysed by 5'/3'-nucleotidase: surE.
  3'-AMP <=> Adenosine. 3'-AMP + H2O <=> Adenosine + Orthophosphate (R01562, EC 3.1.3.6). Catalysed by 5'/3'-nucleotidase: surE.
  3'-UMP <=> Uridine. 3'-UMP + H2O <=> Uridine + Orthophosphate (R01877, EC 3.1.3.6). Catalysed by 5'/3'-nucleotidase: surE.
  Carbamate <=> Carbamoyl phosphate. ATP + Carbamate <=> ADP + Carbamoyl phosphate (R01395, EC 6.3.5.5). Catalysed by carbamoyl-phosphate synthase large subunit: carB; carbamoyl-phosphate synthase small subunit: carA.
  Hydrogen selenide <=> Selenophosphoric acid. ATP + Hydrogen selenide + H2O <=> AMP + Selenophosphoric acid + Orthophosphate (R03595, EC 2.7.9.3). Catalysed by selenide, water dikinase: selD (WOB24_03655).
  Phylloquinone <=> Phylloquinol. Phylloquinone + NADH + H+ <=> Phylloquinol + NAD+ (R03816, EC 1.6.5.2). Catalysed by NAD(P)H dehydrogenase (quinone): wrbA.
  Glutaminyl-tRNA <=> L-Glutamyl-tRNA(Gln). Glutaminyl-tRNA + L-Glutamate + Orthophosphate + ADP <=> L-Glutamyl-tRNA(Gln) + L-Glutamine + ATP + H2O (R03905, EC 6.3.5.7). Catalysed by aspartyl-tRNA(Asn)/glutamyl-tRNA(Gln) amidotransferase subunit B: gatB (WOB24_14665).
  3'-CMP <=> Cytidine. 3'-CMP + H2O <=> Cytidine + Orthophosphate (R02370, EC 3.1.3.6). Catalysed by 5'/3'-nucleotidase: surE.
  3-Hydroxyisovaleryl-CoA <=> 3-Methylcrotonyl-CoA. 3-Hydroxyisovaleryl-CoA <=> 3-Methylcrotonyl-CoA + H2O (R04137, EC 4.2.1.17). Catalysed by 3-hydroxyacyl-CoA dehydrogenase / enoyl-CoA hydratase / 3-hydroxybutyryl-CoA epimerase / enoyl-CoA isomerase: fadB.
  (2S,3S)-3-Hydroxy-2-methylbutanoyl-CoA <=> 2-Methylacetoacetyl-CoA. (2S,3S)-3-Hydroxy-2-methylbutanoyl-CoA + NAD+ <=> 2-Methylacetoacetyl-CoA + NADH + H+ (R04203, EC 1.1.1.35). Catalysed by 3-hydroxyacyl-CoA dehydrogenase / enoyl-CoA hydratase / 3-hydroxybutyryl-CoA epimerase / enoyl-CoA isomerase: fadB.
  (2S,3S)-3-Hydroxy-2-methylbutanoyl-CoA <=> 2-Methylbut-2-enoyl-CoA. (2S,3S)-3-Hydroxy-2-methylbutanoyl-CoA <=> 2-Methylbut-2-enoyl-CoA + H2O (R04204, EC 4.2.1.17). Catalysed by 3-hydroxyacyl-CoA dehydrogenase / enoyl-CoA hydratase / 3-hydroxybutyryl-CoA epimerase / enoyl-CoA isomerase: fadB.
  Selenohomocysteine <=> L-Selenomethionine. Selenohomocysteine + 5-Methyltetrahydropteroyltri-L-glutamate <=> L-Selenomethionine + Tetrahydropteroyltri-L-glutamate (R09365, EC 2.1.1.14). Catalysed by 5-methyltetrahydropteroyltriglutamate--homocysteine methyltransferase: metE.
  Guanosine 3'-phosphate <=> Guanosine. Guanosine 3'-phosphate + H2O <=> Guanosine + Orthophosphate (R02148, EC 3.1.3.6). Catalysed by 5'/3'-nucleotidase: surE.
  L-Allothreonine <=> Glycine. L-Allothreonine <=> Glycine + Acetaldehyde (R06171, EC 4.1.2.48). Catalysed by threonine aldolase: ltaE.
  (S)-2-Aminobutanoate <=> gamma-L-Glutamyl-L-2-aminobutyrate. ATP + L-Glutamate + (S)-2-Aminobutanoate <=> ADP + Orthophosphate + gamma-L-Glutamyl-L-2-aminobutyrate (R10993, EC 6.3.2.2). Catalysed by glutamate---cysteine ligase: gshA.
  gamma-L-Glutamyl-L-2-aminobutyrate <=> Ophthalmate. ATP + gamma-L-Glutamyl-L-2-aminobutyrate + Glycine <=> ADP + Orthophosphate + Ophthalmate (R10994, EC 6.3.2.3). Catalysed by glutathione synthase: gshB.
  Acyl-[acyl-carrier protein] + Malonyl-[acyl-carrier protein] <=> 3-Oxoacyl-[acyl-carrier protein] + CO2 + Acyl-carrier protein (R02768, EC 2.3.1.179, 2.3.1.41). Catalysed by 3-oxoacyl-[acyl-carrier-protein] synthase I: fabB; 3-oxoacyl-[acyl-carrier-protein] synthase II: fabF.

Other genes on the map:
  ccoO (WOB24_10390): cytochrome c oxidase cbb3-type subunit II [K00405]
  ccoO (WOB24_10410): cytochrome c oxidase cbb3-type subunit II [K00405]
  desA (WOB24_16885): stearoyl-CoA desaturase (Delta-9 desaturase) [K00507; EC 1.14.19.1]
  atpE (WOB24_18065): F-type H+-transporting ATPase subunit c [K02110]
  atpA (WOB24_18050): F-type H+/Na+-transporting ATPase subunit alpha [K02111; EC 7.1.2.2, 7.2.2.1]
  atpD (WOB24_18040): F-type H+/Na+-transporting ATPase subunit beta [K02112; EC 7.1.2.2, 7.2.2.1]
  atpG (WOB24_18045): F-type H+-transporting ATPase subunit gamma [K02115]

Name of this pathway: Metabolic pathways - Pseudomonas vesperimontis
KEGG pathway pvq01100

Modules complete in this genome:
  Histidine biosynthesis, PRPP => histidine (M00026)
  De novo purine biosynthesis, PRPP + glutamine => IMP (M00048)
  Adenine ribonucleotide biosynthesis, IMP => ADP,ATP (M00049)
  Cytochrome c oxidase, cbb3-type (M00156)
  beta-Oxidation, acyl-CoA synthesis (M00086)
  NADH:quinone oxidoreductase, prokaryotes (M00144)
  Citrate cycle, first carbon oxidation, oxaloacetate => 2-oxoglutarate (M00010)
  Glutathione biosynthesis, glutamate => glutathione (M00118)
  Pentose phosphate pathway, non-oxidative phase, fructose-6P => ribose-5P (M00007)
  Lysine biosynthesis, succinyl-DAP pathway, aspartate => lysine (M00016)
  Assimilatory nitrate reduction, nitrate => ammonia (M00531)
  Isoleucine biosynthesis, threonine => 2-oxobutanoate => isoleucine (M00570)
  F-type ATPase, prokaryotes and chloroplasts (M00157)
  beta-Oxidation (M00087)
  Proline degradation, proline => glutamate (M00970)
  UDP-GlcNAc biosynthesis, prokaryotes, Fru-6P => UDP-GlcNAc (M00909)
  UDP-MurNAc biosynthesis, Fru-6P => UDP-MurNAc (M00995)
  PreQ1 biosynthesis, GTP => 7-Aminomethyl-7-deazaguanine (M00988)
